De Novo Triacylglycerol Biosynthesis TG(15:0/18:2(9Z,12Z)/22:6(4Z,7Z,10Z,13Z,16Z,19Z)) (SMP0088921, PW089940)

Organism: Rattus norvegicus
Category: Metabolic

Summary
A triglyceride (TG, triacylglycerol, TAG, or triacylglyceride) is an ester derived from glycerol and three fatty acids. Triglycerides are the main constituents of body fat in humans and other animals, as well as vegetable fat. They are also present in the blood to enable the bidirectional transference of adipose fat and blood glucose from the liver, and are a major component of human skin oils (Wikipedia). De novo biosynthesis of triglycerides is also known as the phosphatidic acid pathway, and it is mainly associated with the liver and adipose tissue. All membrane-localized enzymes are coloured dark green in the image. First, dihydroxyacetone phosphate (or glycerone phosphate) from glycolysis is used by the cytosolic enzyme glycerol-3-phosphate dehydrogenase [NAD(+)] to synthesize sn-glycerol 3-phosphate. Second, the mitochondrial outer membrane enzyme glycerol-3-phosphate acyltransferase esterifies an acyl-group to the sn-1 position of sn-glycerol 3-phosphate to form 1-acyl-sn-glycerol 3-phosphate (lysophosphatidic acid or LPA). The next three steps are localized to the endoplasmic reticulum membrane. The enzyme 1-acyl-sn-glycerol-3-phosphate acyltransferase converts LPA into phosphatidic acid (1,2-diacyl-sn-glycerol 3-phosphate) by esterifying an acyl-group to the sn-2 position of the glycerol backbone. Next, magnesium-dependent phosphatidate phosphatase catalyzes the conversion of phosphatidic acid into diacylglycerol. Last, the enzyme diacylglycerol O-acyltransferase synthesizes triacylglycerol from diacylglycerol and a fatty acyl-CoA.

Proteins
Glycerol-3-phosphate dehydrogenase [NAD(+)] (Gpd1l, D3ZAP9); Glycerol-3-phosphate acyltransferase 2, mitochondrial (Gpat2, D3ZI76); 1-acylglycerol-3-phosphate O-acyltransferase 1; Lipin 2; Diacylglycerol O-acyltransferase 1 (Dgat1, Q9ERM3)

Metabolites
Coenzyme A; DG(15:0/18:2(9Z,12Z)/0:0); Dihydroxyacetone phosphate; Docosahexaenoyl-CoA; Glycerol 3-phosphate; Hydrogen Ion; LPA(15:0/0:0); Linoleoyl-CoA; NAD; NADH; PA(15:0/18:2(9Z,12Z)); Pentadecanoyl-CoA; Phosphate; TG(15:0/18:2(9Z,12Z)/22:6(4Z,7Z,10Z,13Z,16Z,19Z)); Water

Reactions
1. NADH + Dihydroxyacetone phosphate + Hydrogen Ion => NAD + Glycerol 3-phosphate; catalyst: Glycerol-3-phosphate dehydrogenase [NAD(+)], cytoplasmic (Gpd1l)
2. Pentadecanoyl-CoA + Glycerol 3-phosphate => Coenzyme A + LPA(15:0/0:0); catalyst: Glycerol-3-phosphate acyltransferase 2, mitochondrial (Gpat2)
3. Transport: LPA(15:0/0:0) [Mitochondrial Outer Membrane] => LPA(15:0/0:0) [Endoplasmic Reticulum Membrane]
4. Linoleoyl-CoA + LPA(15:0/0:0) => Coenzyme A + PA(15:0/18:2(9Z,12Z)); catalyst: 1-acylglycerol-3-phosphate O-acyltransferase 1
5. Water + PA(15:0/18:2(9Z,12Z)) => DG(15:0/18:2(9Z,12Z)/0:0) + Phosphate; catalyst: Lipin 2
6. Docosahexaenoyl-CoA + DG(15:0/18:2(9Z,12Z)/0:0) => Coenzyme A + TG(15:0/18:2(9Z,12Z)/22:6(4Z,7Z,10Z,13Z,16Z,19Z)); catalyst: Diacylglycerol O-acyltransferase (Dgat1)

Linked pathways
Glycolysis via Dihydroxyacetone phosphate